Tryptophan metabolism in Mycobacterium abscessus 3A 0810 R
Subsystem of AGORA2 Mycobacterium abscessus 3A 0810 R, a genome-scale metabolic model of Mycobacterium abscessus 3A 0810 R, version 2.01. It holds 10 reactions and 26 genes.
Reactions are grouped by the subsystem they have in other AGORA2 strains.

1. Acetyl Coenzyme A C-Acetyltransferase (ACACT1r), EC 2.3.1.9
   2 Acetyl-CoA <-> Acetoacetyl-CoA + Coenzyme A  (cytoplasm)
   Genes: HJ95_RS21485 or HJ95_RS10950 or HJ95_RS19800 or HJ95_RS22710 or HJ95_RS21235 or HJ95_RS21545 or HJ95_RS20760 or HJ95_RS02985 or HJ95_RS16430 or HJ95_RS24095 or HJ95_RS18470 or HJ95_RS08205 or HJ95_RS19800 or HJ95_RS15535 or HJ95_RS22710 or HJ95_RS06030 or HJ95_RS20760 or HJ95_RS21235 or HJ95_RS02985 or HJ95_RS18470 or HJ95_RS08205

2. anthranilate synthase (ANS), EC 4.1.3.27
   chorismate + L-glutamine -> anthranilate + L-glutamate + proton + Pyruvate  (cytoplasm)
   Genes: 1001717.3.2731_1.peg or 1001717.3.5274_2.peg

3. anthranilate phosphoribosyltransferase (ANPRT), EC 2.4.2.18
   anthranilate + 5-Phospho-alpha-D-ribose 1-diphosphate -> Diphosphate + N-(5-Phospho-D-ribosyl)anthranilate  (cytoplasm)
   Genes: 1001717.3.2008_5.peg

4. phosphoribosylanthranilate isomerase (PRAI), EC 5.3.1.24
   N-(5-Phospho-D-ribosyl)anthranilate <-> 1-(2-Carboxyphenylamino)-1-deoxy-D-ribulose 5-phosphate  (cytoplasm)
   Genes: 1001717.3.2751_7.peg

5. indole-3-glycerol-phosphate synthase (IGPS), EC 4.1.1.48
   1-(2-Carboxyphenylamino)-1-deoxy-D-ribulose 5-phosphate + proton -> C-(3-Indolyl)-glycerol 3-phosphate + Carbon dioxide + Water  (cytoplasm)
   Genes: 1001717.3.2729_9.peg

6. tryptophan synthase (indoleglycerol phosphate) (TRPS1), EC 4.2.1.20
   C-(3-Indolyl)-glycerol 3-phosphate + L-serine -> Glyceraldehyde 3-phosphate + Water + L-tryptophan  (cytoplasm)
   Genes: 1001717.3.2727_10.peg or 1001717.3.2728_11.peg

7. (1S,2R)-1-C-(indol-3-yl)glycerol 3-phosphate (TRPS3r), EC 4.2.1.20
   C-(3-Indolyl)-glycerol 3-phosphate <-> Glyceraldehyde 3-phosphate + Indole  (cytoplasm)
   Genes: HJ95_RS12505 and HJ95_RS12500

8. tryptophan synthase (indole) (TRPS2), EC 4.2.1.122, 4.2.1.20
   Indole + L-serine -> Water + L-tryptophan  (cytoplasm)
   Genes: HJ95_RS12505 and HJ95_RS12500

9. anthranilate synthase 2 (ANS2), EC 4.1.3.27
   chorismate + Ammonium -> anthranilate + Water + proton + Pyruvate  (cytoplasm)
   Genes: HJ95_RS12485 and HJ95_RS00370

10. N-Formyl-L-Kynurenine Amidohydrolase (FKYNH), EC 3.5.1.9
   N-formyl-L-kynurenine + Water -> L-kynurenine + Formate + proton  (cytoplasm)
   Genes: HJ95_RS02735

Genes: HJ95_RS21485, HJ95_RS10950, HJ95_RS19800, HJ95_RS22710, HJ95_RS21235, HJ95_RS21545, HJ95_RS20760, HJ95_RS02985, HJ95_RS16430, HJ95_RS24095, HJ95_RS18470, HJ95_RS08205, HJ95_RS15535, HJ95_RS06030, 1001717.3.2008_5.peg, 1001717.3.2731_1.peg, 1001717.3.5274_2.peg, HJ95_RS12485, HJ95_RS00370, HJ95_RS02735, 1001717.3.2729_9.peg, 1001717.3.2751_7.peg, 1001717.3.2727_10.peg, 1001717.3.2728_11.peg, HJ95_RS12505, HJ95_RS12500